One subsystem of Rhodosporidium toruloides-GEM_v1.3.0 (SysBioChalmers/MESBcourse), a genome-scale metabolic model of Rhodotorula toruloides NP11: 30 reactions and 22 genes.
The model file names no subsystems; reactions are grouped by the subsystem or pathway that their identifiers have in BiGG, VMH, KEGG or MetaCyc, so a group may be only a fragment of its pathway.

1. 4-aminobutyrate transaminase, EC 2.6.1.19
   0.339182 prot_M7XPG3 + 2-oxoglutarate + gamma-aminobutyrate => L-glutamate + succinic semialdehyde  (cytoplasm)
   Genes: RHTO_00202
   Rhea 23352; KEGG R01648; MetaNetX MNXR95186
   Note: Included by getModelFromHomology

2. acetyl-CoA synthetase, EC 6.2.1.1
   0.00218044 prot_M7XFR0 + acetate + ATP + CoA => acetyl-CoA + AMP + diphosphate  (cytoplasm)
   Genes: RHTO_08027
   Rhea 23176; KEGG R00235; MetaNetX MNXR95413
   Note: Included by getModelFromHomology

3. acetyl-CoA C-acetyltransferase, EC 2.3.1.9
   11.523 prot_M7WL18 + 2 acetyl-CoA => acetoacetyl-CoA + CoA  (cytoplasm)
   Genes: RHTO_02048
   Rhea 21036; KEGG R00238; MetaNetX MNXR95194
   Note: Included by getModelFromHomology

4. acetyl-CoA carboxylase, reaction, EC 6.3.4.14
   1.63406 prot_M7WSJ0 + 5.54905 prot_M7XLR4 + acetyl-CoA + ATP + bicarbonate => ADP + H+ + malonyl-CoA + phosphate  (cytoplasm)
   Genes: RHTO_02161 and RHTO_02004
   Rhea 11308; KEGG R00742; MetaNetX MNXR95219
   Note: Identified from homology to Yarrowia lipolytica

5. acetyl-CoA synthetase, EC 6.2.1.1
   0.00218044 prot_M7XFR0 [cytoplasm] + acetate [mitochondrion] + ATP [mitochondrion] + CoA [mitochondrion] => acetyl-CoA [mitochondrion] + AMP [mitochondrion] + diphosphate [mitochondrion]
   Genes: RHTO_08027
   Rhea 23176; KEGG R00235; MetaNetX MNXR95413
   Note: Included by getModelFromHomology

6. acetyl-CoA C-acetyltransferase, EC 2.3.1.9
   11.523 prot_M7WL18 [cytoplasm] + 2 acetyl-CoA [mitochondrion] => acetoacetyl-CoA [mitochondrion] + CoA [mitochondrion]
   Genes: RHTO_02048
   Rhea 21036; KEGG R00238; MetaNetX MNXR95194
   Note: Included by getModelFromHomology

7. acetyl-Coa carboxylase, EC 6.3.4.14, 6.4.1.2
   2.26755 prot_M7XLR4 [cytoplasm] + acetyl-CoA [mitochondrion] + ATP [mitochondrion] + bicarbonate [mitochondrion] => ADP [mitochondrion] + H+ [mitochondrion] + malonyl-CoA [mitochondrion] + phosphate [mitochondrion]
   Genes: RHTO_02004
   Rhea 11308; KEGG R00742; MetaNetX MNXR95219
   Note: Included by getModelFromHomology

8. acetyl-CoA synthetase nuclear, EC 6.2.1.1
   0.00218044 prot_M7XFR0 [cytoplasm] + acetate [nucleus] + ATP [nucleus] + CoA [nucleus] => acetyl-CoA [nucleus] + AMP [nucleus] + diphosphate [nucleus]
   Genes: RHTO_08027
   Rhea 23176; KEGG R00235; MetaNetX MNXR95413
   Note: Included by getModelFromHomology

9. glycine cleavage system, EC 1.4.4.2, 1.8.1.4, 2.1.2.10
   0.0162134 prot_M7WR40 [cytoplasm] + 0.0361142 prot_M7X0P4 [cytoplasm] + 0.00540941 prot_M7X413 [cytoplasm] + 0.0141185 prot_M7XCY6 [cytoplasm] + L-glycine [mitochondrion] + NAD [mitochondrion] + THF [mitochondrion] => 5,10-methylenetetrahydrofolate [mitochondrion] + ammonium [mitochondrion] + CO2 [mitochondrion] + NADH [mitochondrion]
   Genes: RHTO_02808 and RHTO_01709 and RHTO_07893 and RHTO_06925
   Rhea 27758; MetaNetX MNXR100330
   Note: Included by getModelFromHomology

10. L-lactaldehyde:NADP+ 1-oxidoreductase, EC 1.1.1.-, 1.1.1.21, 1.1.1.265, 1.1.1.283
   0.0357696 prot_M7WPA0 + H+ + methylglyoxal + NADPH => (S)-lactaldehyde + NADP(+)  (cytoplasm)
   Genes: RHTO_00641
   Rhea 21748; KEGG R02260; MetaNetX MNXR101010
   Note: Included by getModelFromHomology

11. L-lactaldehyde:NADP+ 1-oxidoreductase, EC 1.1.1.-, 1.1.1.21, 1.1.1.265, 1.1.1.283
   0.0402245 prot_M7WJ06 + H+ + methylglyoxal + NADPH => (S)-lactaldehyde + NADP(+)  (cytoplasm)
   Genes: RHTO_03406
   Rhea 21748; KEGG R02260; MetaNetX MNXR101010
   Note: Included by getModelFromHomology

12. L-lactaldehyde:NADP+ 1-oxidoreductase, EC 1.1.1.-, 1.1.1.21, 1.1.1.265, 1.1.1.283
   0.0377997 prot_M7X8C7 + H+ + methylglyoxal + NADPH => (S)-lactaldehyde + NADP(+)  (cytoplasm)
   Genes: RHTO_03963
   Rhea 21748; KEGG R02260; MetaNetX MNXR101010
   Note: Included by getModelFromHomology

13. pyruvate dehydrogenase, EC 1.2.4.1, 1.8.1.4, 2.3.1.12
   0.035072 prot_M7WIG9 [cytoplasm] + 0.0299914 prot_M7WR40 [cytoplasm] + 0.0272148 prot_M7WTI0 [cytoplasm] + 0.024549 prot_M7WZJ7 [cytoplasm] + 0.0188037 prot_M7XMA7 [cytoplasm] + CoA [mitochondrion] + NAD [mitochondrion] + pyruvate [mitochondrion] => acetyl-CoA [mitochondrion] + CO2 [mitochondrion] + NADH [mitochondrion]
   Genes: RHTO_07250 and RHTO_01852 and RHTO_07893 and RHTO_01754 and RHTO_03543
   Rhea 28042; KEGG R00209; MetaNetX MNXR102425
   Note: Included by getModelFromHomology

14. tetrahydrofolate aminomethyltransferase, EC 1.4.4.2, 1.8.1.4, 2.1.2.10
   0.0162134 prot_M7WR40 [cytoplasm] + 0.0361142 prot_M7X0P4 [cytoplasm] + 0.00540941 prot_M7X413 [cytoplasm] + 0.0141185 prot_M7XCY6 [cytoplasm] + 5,10-methenyl-THF [mitochondrion] + H2O [mitochondrion] => 5-formyltetrahydrofolic acid [mitochondrion] + H+ [mitochondrion]
   Genes: RHTO_02808 and RHTO_01709 and RHTO_07893 and RHTO_06925
   Rhea 34767; KEGG R02300; MetaNetX MNXR99614
   Note: Included by getModelFromHomology

15. aconitase, EC 4.2.1.79
   11.8946 prot_M7WW95 [cytoplasm] + 2-methylcitrate [mitochondrion] => (2S,3R)-3-hydroxybutane-1,2,3-tricarboxylic acid [mitochondrion]
   Genes: RHTO_05042
   Note: Included by getModelFromHomology

16. aconitase (reversible), EC 4.2.1.79
   11.8946 prot_M7WW95 [cytoplasm] + (2S,3R)-3-hydroxybutane-1,2,3-tricarboxylic acid [mitochondrion] => 2-methylcitrate [mitochondrion]
   Genes: RHTO_05042
   Note: Included by getModelFromHomology

17. glycine-cleavage complex (lipoamide), EC 1.4.4.2, 1.8.1.4, 2.1.2.10
   0.0224589 prot_M7WR40 [cytoplasm] + 0.0500257 prot_M7X0P4 [cytoplasm] + 0.00749315 prot_M7X413 [cytoplasm] + 0.019557 prot_M7XCY6 [cytoplasm] + H+ [mitochondrion] + L-glycine [mitochondrion] + lipoamide [mitochondrion] => CO2 [mitochondrion] + S(8)-aminomethyldihydrolipoamide [mitochondrion]
   Genes: RHTO_02808 and RHTO_01709 and RHTO_07893 and RHTO_06925
   MetaNetX MNXR100065
   Note: Included by getModelFromHomology

18. glycine-cleavage system (lipoamide), EC 1.4.4.2, 1.8.1.4, 2.1.2.10
   0.0162134 prot_M7WR40 [cytoplasm] + 0.0361142 prot_M7X0P4 [cytoplasm] + 0.00540941 prot_M7X413 [cytoplasm] + 0.0141185 prot_M7XCY6 [cytoplasm] + S(8)-aminomethyldihydrolipoamide [mitochondrion] + THF [mitochondrion] => 5,10-methylenetetrahydrofolate [mitochondrion] + ammonium [mitochondrion] + dihydrolipoamide [mitochondrion]
   Genes: RHTO_02808 and RHTO_01709 and RHTO_07893 and RHTO_06925
   MetaNetX MNXR100064
   Note: Included by getModelFromHomology

19. glycine-cleavage complex (lipoamide), EC 1.2.4.2, 1.4.4.2, 1.8.1.4, 2.1.2.10, 2.3.1.61
   0.0157487 prot_M7WKF8 [cytoplasm] + 0.0331856 prot_M7WPA9 [cytoplasm] + 0.0162134 prot_M7WR40 [cytoplasm] + dihydrolipoamide [mitochondrion] + NAD [mitochondrion] => H+ [mitochondrion] + lipoamide [mitochondrion] + NADH [mitochondrion]
   Genes: RHTO_02312 and RHTO_07893 and RHTO_04225
   Rhea 33059; KEGG R01698; MetaNetX MNXR100066
   Note: Included by getModelFromHomology

20. oxoglutarate dehydrogenase (lipoamide), EC 1.2.4.2, 1.8.1.4, 2.3.1.61
   0.0218152 prot_M7WKF8 [cytoplasm] + 0.0224589 prot_M7WR40 [cytoplasm] + 0.0490502 prot_M7XGI7 [cytoplasm] + 2-oxoglutarate [mitochondrion] + H+ [mitochondrion] + lipoamide [mitochondrion] => CO2 [mitochondrion] + S(8)-succinyldihydrolipoamide [mitochondrion]
   Genes: RHTO_02312 and RHTO_07893 and RHTO_07860
   MetaNetX MNXR95657
   Note: Included by getModelFromHomology

21. oxoglutarate dehydrogenase (dihydrolipoamide S-succinyltransferase), EC 1.2.4.2, 1.8.1.4, 2.3.1.61
   0.153208 prot_M7WKF8 [cytoplasm] + 0.157729 prot_M7WR40 [cytoplasm] + 0.344479 prot_M7XGI7 [cytoplasm] + CoA [mitochondrion] + S(8)-succinyldihydrolipoamide [mitochondrion] => dihydrolipoamide [mitochondrion] + succinyl-CoA [mitochondrion]
   Genes: RHTO_02312 and RHTO_07893 and RHTO_07860
   MetaNetX MNXR95656
   Note: Included by getModelFromHomology

22. glycine-cleavage complex (lipoamide), EC 1.2.4.2, 1.4.4.2, 1.8.1.4, 2.1.2.10, 2.3.1.61
   0.0157487 prot_M7WKF8 [cytoplasm] + 0.0162134 prot_M7WR40 [cytoplasm] + 0.03541 prot_M7XGI7 [cytoplasm] + dihydrolipoamide [mitochondrion] + NAD [mitochondrion] => H+ [mitochondrion] + lipoamide [mitochondrion] + NADH [mitochondrion]
   Genes: RHTO_02312 and RHTO_07893 and RHTO_07860
   Rhea 33059; KEGG R01698; MetaNetX MNXR100066
   Note: Included by getModelFromHomology

23. glycine-cleavage complex (lipoamide), EC 1.2.4.2, 1.4.4.2, 1.8.1.4, 2.1.2.10, 2.3.1.61
   0.0162134 prot_M7WR40 [cytoplasm] + 0.0361142 prot_M7X0P4 [cytoplasm] + 0.00540941 prot_M7X413 [cytoplasm] + 0.0141185 prot_M7XCY6 [cytoplasm] + dihydrolipoamide [mitochondrion] + NAD [mitochondrion] => H+ [mitochondrion] + lipoamide [mitochondrion] + NADH [mitochondrion]
   Genes: RHTO_02808 and RHTO_01709 and RHTO_07893 and RHTO_06925
   Rhea 33059; KEGG R01698; MetaNetX MNXR100066
   Note: Included by getModelFromHomology

24. glycine-cleavage complex (lipoamide), EC 1.2.4.2, 1.4.4.2, 1.8.1.4, 2.1.2.10, 2.3.1.61
   23.2419 prot_M7XGI7 [cytoplasm] + dihydrolipoamide [mitochondrion] + NAD [mitochondrion] => H+ [mitochondrion] + lipoamide [mitochondrion] + NADH [mitochondrion]
   Genes: RHTO_07860
   Rhea 33059; KEGG R01698; MetaNetX MNXR100066
   Note: Included by getModelFromHomology

25. succinate-CoA ligase (ADP-forming), EC 6.2.1.5
   0.0624737 prot_M7WM30 [cytoplasm] + 0.0486235 prot_M7WVW2 [cytoplasm] + ADP [mitochondrion] + phosphate [mitochondrion] + succinyl-CoA [mitochondrion] => ATP [mitochondrion] + CoA [mitochondrion] + succinate [mitochondrion]
   Genes: RHTO_05264 and RHTO_01205
   Rhea 17661; KEGG R00405; MetaNetX MNXR104635
   Note: Included by getModelFromHomology

26. glycine-cleavage complex (lipoylprotein), EC 1.4.4.2, 1.8.1.4, 2.1.2.10
   0.0162134 prot_M7WR40 [cytoplasm] + 0.0361142 prot_M7X0P4 [cytoplasm] + 0.00540941 prot_M7X413 [cytoplasm] + 0.0141185 prot_M7XCY6 [cytoplasm] + H+ [mitochondrion] + L-glycine [mitochondrion] + lipoylprotein [mitochondrion] => CO2 [mitochondrion] + S(8)-aminomethyldihydrolipoylprotein [mitochondrion]
   Genes: RHTO_02808 and RHTO_01709 and RHTO_07893 and RHTO_06925
   KEGG R03425; MetaNetX MNXR100067;MNXR136497
   Note: Included by getModelFromHomology

27. glycine-cleavage complex (lipoylprotein), EC 1.4.4.2, 1.8.1.4, 2.1.2.10
   0.0162134 prot_M7WR40 [cytoplasm] + 0.0361142 prot_M7X0P4 [cytoplasm] + 0.00540941 prot_M7X413 [cytoplasm] + 0.0141185 prot_M7XCY6 [cytoplasm] + S(8)-aminomethyldihydrolipoylprotein [mitochondrion] + THF [mitochondrion] => 5,10-methylenetetrahydrofolate [mitochondrion] + ammonium [mitochondrion] + dihydrolipoylprotein [mitochondrion]
   Genes: RHTO_02808 and RHTO_01709 and RHTO_07893 and RHTO_06925
   KEGG R04125; MetaNetX MNXR100068;MNXR139249;MNXR142211
   Note: Included by getModelFromHomology

28. glycine-cleavage complex (lipoylprotein), EC 1.4.4.2, 1.8.1.4, 2.1.2.10
   0.0162134 prot_M7WR40 [cytoplasm] + 0.0361142 prot_M7X0P4 [cytoplasm] + 0.00540941 prot_M7X413 [cytoplasm] + 0.0141185 prot_M7XCY6 [cytoplasm] + dihydrolipoylprotein [mitochondrion] + NAD [mitochondrion] => H+ [mitochondrion] + lipoylprotein [mitochondrion] + NADH [mitochondrion]
   Genes: RHTO_02808 and RHTO_01709 and RHTO_07893 and RHTO_06925
   KEGG R03815; MetaNetX MNXR100069
   Note: Included by getModelFromHomology

29. itaconate-CoA ligase (ADP-forming), EC 6.2.1.5
   0.213558 prot_M7WM30 [cytoplasm] + 0.166213 prot_M7WVW2 [cytoplasm] + ATP [mitochondrion] + CoA [mitochondrion] + itaconate [mitochondrion] => ADP [mitochondrion] + itaconyl-CoA [mitochondrion] + phosphate [mitochondrion]
   Genes: RHTO_05264 and RHTO_01205
   KEGG R02404; MetaNetX MNXR100884
   Note: Included by getModelFromHomology

30. itaconate-CoA ligase (ADP-forming) (reversible), EC 6.2.1.5
   0.570783 prot_M7WM30 [cytoplasm] + 0.444242 prot_M7WVW2 [cytoplasm] + ADP [mitochondrion] + itaconyl-CoA [mitochondrion] + phosphate [mitochondrion] => ATP [mitochondrion] + CoA [mitochondrion] + itaconate [mitochondrion]
   Genes: RHTO_05264 and RHTO_01205
   KEGG R02404; MetaNetX MNXR100884
   Note: Included by getModelFromHomology

Subsystem: Propanoate metabolism